Glycolysis / Gluconeogenesis in Thalassospira xiamenensis M-5 = DSM 17429
Subsystem of KBase model GCF_000300235.2, a genome-scale metabolic model of Thalassospira xiamenensis M-5 = DSM 17429. It holds 20 reactions and 33 genes.
The model file names no subsystems; reactions are grouped by the subsystem or pathway that their identifiers have in BiGG, VMH, KEGG or MetaCyc, so a group may be only a fragment of its pathway.

1. ATP:oxaloacetate carboxy-lyase (transphosphorylating;phosphoenolpyruvate-forming), EC 4.1.1.49
   ATP + Oxaloacetate -> ADP + CO2 + Phosphoenolpyruvate  (cytosol)
   Genes: TH3_RS00560

2. ATP:pyruvate 2-O-phosphotransferase, EC 2.7.1.40
   ATP + Pyruvate <-> ADP + Phosphoenolpyruvate + H+  (cytosol)
   Genes: pyk

3. 2-phospho-D-glycerate hydro-lyase (phosphoenolpyruvate-forming), EC 4.2.1.11
   2-Phospho-D-glycerate <-> H2O + Phosphoenolpyruvate  (cytosol)
   Genes: eno

4. D-Glyceraldehyde-3-phosphate:NAD+ oxidoreductase(phosphorylating), EC 1.2.1.12, 1.2.1.59
   NAD + Phosphate + Glyceraldehyde3-phosphate <-> NADH + H+ + 1,3-Bisphospho-D-glycerate  (cytosol)
   Genes: TH3_RS01515 and gap

5. ATP:3-phospho-D-glycerate 1-phosphotransferase, EC 2.7.2.3
   ATP + 3-Phosphoglycerate <-> ADP + 1,3-Bisphospho-D-glycerate  (cytosol)
   Genes: TH3_RS01810

6. 3-Phospho-D-glyceroyl phosphate phosphohydrolase, EC 3.6.1.7
   H2O + 1,3-Bisphospho-D-glycerate -> Phosphate + H+ + 3-Phosphoglycerate  (cytosol)
   Genes: TH3_RS06300

7. 2-Phospho-D-glycerate 2,3-phosphomutase, EC 5.4.2.1, 5.4.2.11, 5.4.2.12
   2-Phospho-D-glycerate <-> 3-Phosphoglycerate  (cytosol)
   Genes: gpmI

8. (S)-Lactate:NAD+ oxidoreductase, EC 1.1.1.27
   NAD + L-Lactate <-> NADH + Pyruvate + H+  (cytosol)
   Genes: TH3_RS08020 and TH3_RS01045

9. pyruvate:thiamin diphosphate acetaldehydetransferase (decarboxylating), EC 1.2.4.1, 2.2.1.6, 4.1.1.1
   Pyruvate + TPP + H+ -> CO2 + 2-Hydroxyethyl-ThPP  (cytosol)
   Genes: (TH3_RS15375 and ilvN) or TH3_RS18430 or (TH3_RS10415 and pdhA)

10. 2-(alpha-Hydroxyethyl)thiamine diphosphate:lipoamide, EC 1.2.4.1
   Lipoamide + 2-Hydroxyethyl-ThPP <-> TPP + S-Acetyldihydrolipoamide  (cytosol)
   Genes: TH3_RS18430 or (TH3_RS10415 and pdhA)

11. acetyl-CoA:enzyme N6-(dihydrolipoyl)lysine S-acetyltransferase, EC 2.3.1.12
   Acetyl-CoA + Dihydrolipoamide <-> CoA + S-Acetyldihydrolipoamide  (cytosol)
   Genes: TH3_RS10410

12. D-glyceraldehyde-3-phosphate aldose-ketose-isomerase, EC 5.3.1.1
   Glyceraldehyde3-phosphate <-> Glycerone-phosphate  (cytosol)
   Genes: tpiA

13. Ethanol:NAD+ oxidoreductase, EC 1.1.1.1, 1.1.1.71
   NAD + Ethanol <-> NADH + H+ + Acetaldehyde  (cytosol)
   Genes: TH3_RS09195 and TH3_RS02245 and TH3_RS16735 and TH3_RS02255 and adhP

14. Acetaldehyde:NAD+ oxidoreductase, EC 1.2.1.3, 1.2.1.5
   H2O + NAD + Acetaldehyde -> NADH + Acetate + 2 H+  (cytosol)
   Genes: adh and TH3_RS17585 and TH3_RS10895 and TH3_RS10225 and TH3_RS09190

15. Acetate:CoA ligase (AMP-forming), EC 6.2.1.1
   ATP + CoA + Acetate <-> PPi + AMP + Acetyl-CoA + H+  (cytosol)
   Genes: acs and TH3_RS19130 and TH3_RS14820

16. alpha-D-Glucose 6-phosphate ketol-isomerase, EC 5.1.3.15, 5.3.1.9
   D-glucose-6-phosphate <-> beta-D-Glucose 6-phosphate  (cytosol)
   Genes: pgi

17. beta-D-Glucose 6-phosphate ketol-isomerase, EC 5.3.1.9
   beta-D-Glucose 6-phosphate <-> D-fructose-6-phosphate  (cytosol)
   Genes: pgi

18. ATP:beta-D-glucose 6-phosphotransferase, EC 2.7.1.1, 2.7.1.2
   ATP + beta-D-Glucose <-> ADP + H+ + beta-D-Glucose 6-phosphate  (cytosol)
   Genes: glk

19. D-glucose 1-epimerase, EC 5.1.3.3
   D-Glucose <-> beta-D-Glucose  (cytosol)
   Genes: TH3_RS11475

20. alpha-D-Glucose 1-phosphate 1,6-phosphomutase, EC 5.4.2.2, 5.4.2.5
   D-glucose-6-phosphate -> Glucose-1-phosphate  (cytosol)

Genes: TH3_RS00560, TH3_RS18430, TH3_RS10415, pdhA, pyk, TH3_RS01515, gap, adh, TH3_RS17585, TH3_RS10895, TH3_RS10225, TH3_RS09190, pgi, TH3_RS08020, TH3_RS01045, tpiA, TH3_RS10410, glk, TH3_RS01810, gpmI, TH3_RS06300, TH3_RS09195, TH3_RS02245, TH3_RS16735, TH3_RS02255, adhP, TH3_RS15375, ilvN, eno, acs, TH3_RS19130, TH3_RS14820, TH3_RS11475